A KEGG organism pathway
Organism: Pseudooceanicola algae (Prokaryotes > Bacteria > Alphaproteobacteria > Pseudooceanicola)
Derived from the reference map by orthology, which does not show that the pathway is active here.

[Reaction sequence 1]
Step 1: Pyruvate => (S)-2-Acetolactate. (S)-2-Acetolactate + CO2 <=> 2 Pyruvate (R00226, EC 2.2.1.6). Catalysed by acetolactate synthase I/II/III large subunit: ilvI (PSAL_006380), aruI (PSAL_015220), ilvB_1 (PSAL_034900), ilvB_2 (PSAL_036400); acetolactate synthase I/III small subunit: ilvH (PSAL_006370).
Step 2: (S)-2-Acetolactate <=> 3-Hydroxy-3-methyl-2-oxobutanoic acid (R05071, EC 1.1.1.86). Catalysed by ketol-acid reductoisomerase: ilvC (PSAL_002750).
Step 3: 3-Hydroxy-3-methyl-2-oxobutanoic acid => (R)-2,3-Dihydroxy-3-methylbutanoate. (R)-2,3-Dihydroxy-3-methylbutanoate + NADP+ <=> 3-Hydroxy-3-methyl-2-oxobutanoic acid + NADPH + H+ (R04440, EC 1.1.1.86). Catalysed by ketol-acid reductoisomerase: ilvC.
  Alternative to steps 2-3: (S)-2-Acetolactate => (R)-2,3-Dihydroxy-3-methylbutanoate. (R)-2,3-Dihydroxy-3-methylbutanoate + NADP+ <=> (S)-2-Acetolactate + NADPH + H+ (R04439, EC 1.1.1.86). Catalysed by ketol-acid reductoisomerase: ilvC.
Step 4: (R)-2,3-Dihydroxy-3-methylbutanoate => 3-Methyl-2-oxobutanoic acid. (R)-2,3-Dihydroxy-3-methylbutanoate <=> 3-Methyl-2-oxobutanoic acid + H2O (R04441, EC 4.2.1.9). Catalysed by dihydroxy-acid dehydratase: ilvD_1 (PSAL_015430), ilvD_2 (PSAL_030430).
Step 5: 3-Methyl-2-oxobutanoic acid <=> L-Valine. L-Valine + 2-Oxoglutarate <=> 3-Methyl-2-oxobutanoic acid + L-Glutamate (R01214, EC 2.6.1.42). Catalysed by branched-chain amino acid aminotransferase: ilvE (PSAL_026380).
Step 6: New starting compound: 2-Oxobutanoate => (S)-2-Aceto-2-hydroxybutanoate. Pyruvate + 2-Oxobutanoate <=> (S)-2-Aceto-2-hydroxybutanoate + CO2 (R08648, EC 2.2.1.6). Catalysed by acetolactate synthase I/II/III large subunit: ilvI, aruI, ilvB_1, ilvB_2; acetolactate synthase I/III small subunit: ilvH.
Step 7: (S)-2-Aceto-2-hydroxybutanoate <=> (R)-3-Hydroxy-3-methyl-2-oxopentanoate (R05069, EC 1.1.1.86). Catalysed by ketol-acid reductoisomerase: ilvC.
Step 8: (R)-3-Hydroxy-3-methyl-2-oxopentanoate => (R)-2,3-Dihydroxy-3-methylpentanoate. (R)-2,3-Dihydroxy-3-methylpentanoate + NADP+ <=> (R)-3-Hydroxy-3-methyl-2-oxopentanoate + NADPH + H+ (R05068, EC 1.1.1.86). Catalysed by ketol-acid reductoisomerase: ilvC.
Step 9: (R)-2,3-Dihydroxy-3-methylpentanoate => (S)-3-Methyl-2-oxopentanoic acid. (R)-2,3-Dihydroxy-3-methylpentanoate <=> (S)-3-Methyl-2-oxopentanoic acid + H2O (R05070, EC 4.2.1.9). Catalysed by dihydroxy-acid dehydratase: ilvD_1, ilvD_2.
Step 10: (S)-3-Methyl-2-oxopentanoic acid <=> L-Isoleucine. L-Isoleucine + 2-Oxoglutarate <=> (S)-3-Methyl-2-oxopentanoic acid + L-Glutamate (R02199, EC 2.6.1.42). Catalysed by branched-chain amino acid aminotransferase: ilvE.

[Reaction sequence 2]
Step 1: L-Aspartate => 4-Phospho-L-aspartate. ATP + L-Aspartate <=> ADP + 4-Phospho-L-aspartate (R00480, EC 2.7.2.4). Catalysed by aspartate kinase: lysC (PSAL_001700), ask (PSAL_023160).
Step 2: 4-Phospho-L-aspartate => L-Aspartate 4-semialdehyde. L-Aspartate 4-semialdehyde + Orthophosphate + NADP+ <=> 4-Phospho-L-aspartate + NADPH + H+ (R02291, EC 1.2.1.11). Catalysed by aspartate-semialdehyde dehydrogenase: asd2 (PSAL_030250).
Step 3: L-Aspartate 4-semialdehyde => (2S,4S)-4-Hydroxy-2,3,4,5-tetrahydrodipicolinate. L-Aspartate 4-semialdehyde + Pyruvate <=> (2S,4S)-4-Hydroxy-2,3,4,5-tetrahydrodipicolinate + H2O (R10147, EC 4.3.3.7). Catalysed by 4-hydroxy-tetrahydrodipicolinate synthase: dapA_1 (PSAL_009360), dapA_2 (PSAL_015020), dapA_3 (PSAL_017320), dapA_4 (PSAL_030070).
Step 4: (2S,4S)-4-Hydroxy-2,3,4,5-tetrahydrodipicolinate => 2,3,4,5-Tetrahydrodipicolinate. 2,3,4,5-Tetrahydrodipicolinate + NAD+ + H2O <=> (2S,4S)-4-Hydroxy-2,3,4,5-tetrahydrodipicolinate + NADH + H+ (R04198, EC 1.17.1.8). Catalysed by 4-hydroxy-tetrahydrodipicolinate reductase: dapB (PSAL_028960). Alternatively: 2,3,4,5-Tetrahydrodipicolinate + NADP+ + H2O <=> (2S,4S)-4-Hydroxy-2,3,4,5-tetrahydrodipicolinate + NADPH + H+ (R04199, EC 1.17.1.8). Catalysed by 4-hydroxy-tetrahydrodipicolinate reductase: dapB.
Step 5: 2,3,4,5-Tetrahydrodipicolinate => N-Succinyl-2-L-amino-6-oxoheptanedioate. Succinyl-CoA + 2,3,4,5-Tetrahydrodipicolinate + H2O <=> CoA + N-Succinyl-2-L-amino-6-oxoheptanedioate (R04365, EC 2.3.1.117). Catalysed by 2,3,4,5-tetrahydropyridine-2,6-dicarboxylate N-succinyltransferase: dapD (PSAL_024790).
Step 6: N-Succinyl-2-L-amino-6-oxoheptanedioate => N-Succinyl-LL-2,6-diaminoheptanedioate. N-Succinyl-LL-2,6-diaminoheptanedioate + 2-Oxoglutarate <=> N-Succinyl-2-L-amino-6-oxoheptanedioate + L-Glutamate (R04475, EC 2.6.1.17). Catalysed by acetylornithine/N-succinyldiaminopimelate aminotransferase: argD (PSAL_033690).
Step 7: N-Succinyl-LL-2,6-diaminoheptanedioate => LL-2,6-Diaminoheptanedioate. N-Succinyl-LL-2,6-diaminoheptanedioate + H2O <=> Succinate + LL-2,6-Diaminoheptanedioate (R02734, EC 3.5.1.18). Catalysed by succinyl-diaminopimelate desuccinylase: dapE_2 (PSAL_024840), dapE_3 (PSAL_030180).
Step 8: LL-2,6-Diaminoheptanedioate <=> meso-2,6-Diaminoheptanedioate (R02735, EC 5.1.1.7). Catalysed by diaminopimelate epimerase: dapF (PSAL_025020).
Step 9: meso-2,6-Diaminoheptanedioate => L-Lysine. meso-2,6-Diaminoheptanedioate <=> L-Lysine + CO2 (R00451, EC 4.1.1.20). Catalysed by diaminopimelate decarboxylase: lysA (PSAL_019240).

[Reaction sequence 3]
Step 1: Phosphoenolpyruvate + D-Erythrose 4-phosphate => 2-Dehydro-3-deoxy-D-arabino-heptonate 7-phosphate. Phosphoenolpyruvate + D-Erythrose 4-phosphate + H2O <=> 2-Dehydro-3-deoxy-D-arabino-heptonate 7-phosphate + Orthophosphate (R01826, EC 2.5.1.54). Catalysed by 3-deoxy-7-phosphoheptulonate synthase: aroH (PSAL_009670).
Step 2: 2-Dehydro-3-deoxy-D-arabino-heptonate 7-phosphate => 3-Dehydroquinate. 2-Dehydro-3-deoxy-D-arabino-heptonate 7-phosphate <=> 3-Dehydroquinate + Orthophosphate (R03083, EC 4.2.3.4). Catalysed by 3-dehydroquinate synthase: aroB (PSAL_009200).
Step 3: 3-Dehydroquinate => 3-Dehydroshikimate. 3-Dehydroquinate <=> 3-Dehydroshikimate + H2O (R03084, EC 4.2.1.10). Catalysed by 3-dehydroquinate dehydratase II: aroQ (PSAL_034190).
Step 4: 3-Dehydroshikimate => Shikimate. Shikimate + NADP+ <=> 3-Dehydroshikimate + NADPH + H+ (R02413, EC 1.1.1.25). Catalysed by shikimate dehydrogenase: aroE_1 (PSAL_027300).
Step 5: Shikimate => Shikimate 3-phosphate. ATP + Shikimate <=> ADP + Shikimate 3-phosphate (R02412, EC 2.7.1.71). Catalysed by shikimate kinase: aroK (PSAL_009190).
Step 6: Shikimate 3-phosphate => 5-O-(1-Carboxyvinyl)-3-phosphoshikimate. Phosphoenolpyruvate + Shikimate 3-phosphate <=> Orthophosphate + 5-O-(1-Carboxyvinyl)-3-phosphoshikimate (R03460, EC 2.5.1.19). Catalysed by 3-phosphoshikimate 1-carboxyvinyltransferase: aroA (PSAL_031940).
Step 7: 5-O-(1-Carboxyvinyl)-3-phosphoshikimate => Chorismate. 5-O-(1-Carboxyvinyl)-3-phosphoshikimate <=> Chorismate + Orthophosphate (R01714, EC 4.2.3.5). Catalysed by chorismate synthase: aroC (PSAL_026240).

[Reaction sequence 4]
Step 1: Chorismate => Anthranilate. Chorismate + Ammonia <=> Anthranilate + Pyruvate + H2O (R00985, EC 4.1.3.27). Catalysed by anthranilate synthase: menF_1 (PSAL_014180). Alternatively: Chorismate + L-Glutamine <=> Anthranilate + Pyruvate + L-Glutamate (R00986, EC 4.1.3.27). Catalysed by anthranilate synthase: menF_1.
Step 2: Anthranilate => N-(5-Phospho-D-ribosyl)anthranilate. N-(5-Phospho-D-ribosyl)anthranilate + Diphosphate <=> Anthranilate + 5-Phospho-alpha-D-ribose 1-diphosphate (R01073, EC 2.4.2.18). Catalysed by anthranilate phosphoribosyltransferase: trpD_1 (PSAL_010700).
Step 3: N-(5-Phospho-D-ribosyl)anthranilate <=> 1-(2-Carboxyphenylamino)-1-deoxy-D-ribulose 5-phosphate (R03509, EC 5.3.1.24). Catalysed by phosphoribosylanthranilate isomerase: trpF (PSAL_032010).
Step 4: 1-(2-Carboxyphenylamino)-1-deoxy-D-ribulose 5-phosphate => Indoleglycerol phosphate. 1-(2-Carboxyphenylamino)-1-deoxy-D-ribulose 5-phosphate <=> Indoleglycerol phosphate + CO2 + H2O (R03508, EC 4.1.1.48). Catalysed by indole-3-glycerol phosphate synthase: trpC (PSAL_010720).
Step 5: Indoleglycerol phosphate => L-Tryptophan. L-Serine + Indoleglycerol phosphate <=> L-Tryptophan + D-Glyceraldehyde 3-phosphate + H2O (R02722, EC 4.2.1.20). Catalysed by tryptophan synthase alpha chain: trpA (PSAL_032110); tryptophan synthase beta chain: trpB (PSAL_032020).

[Reaction sequence 5]
Step 1: L-Glutamate => N-Acetyl-L-glutamate. Acetyl-CoA + L-Glutamate <=> CoA + N-Acetyl-L-glutamate (R00259, EC 2.3.1.1). Catalysed by glutamate N-acetyltransferase / amino-acid N-acetyltransferase: argJ (PSAL_026820).
Step 2: N-Acetyl-L-glutamate => N-Acetyl-L-glutamate 5-phosphate. ATP + N-Acetyl-L-glutamate <=> ADP + N-Acetyl-L-glutamate 5-phosphate (R02649, EC 2.7.2.8). Catalysed by acetylglutamate kinase: argB (PSAL_019970).
Step 3: N-Acetyl-L-glutamate 5-phosphate => N-Acetyl-L-glutamate 5-semialdehyde. N-Acetyl-L-glutamate 5-semialdehyde + Orthophosphate + NADP+ <=> N-Acetyl-L-glutamate 5-phosphate + NADPH + H+ (R03443, EC 1.2.1.38). Catalysed by N-acetyl-gamma-glutamyl-phosphate reductase: argC (PSAL_010850).
Step 4: N-Acetyl-L-glutamate 5-semialdehyde => N-Acetylornithine. N-Acetylornithine + 2-Oxoglutarate <=> N-Acetyl-L-glutamate 5-semialdehyde + L-Glutamate (R02283, EC 2.6.1.11). Catalysed by acetylornithine/N-succinyldiaminopimelate aminotransferase: argD.
Step 5: N-Acetylornithine => L-Ornithine. N-Acetylornithine + H2O <=> Acetate + L-Ornithine (R00669, EC 3.5.1.16). Catalysed by acetylornithine deacetylase: argE_1 (PSAL_004690), argE_2 (PSAL_009760). Alternatively: N-Acetylornithine + L-Glutamate <=> L-Ornithine + N-Acetyl-L-glutamate (R02282, EC 2.3.1.35). Catalysed by glutamate N-acetyltransferase / amino-acid N-acetyltransferase: argJ.

[Reaction sequence 6]
Step 1: Glycerone phosphate <=> D-Glyceraldehyde 3-phosphate. D-Glyceraldehyde 3-phosphate <=> Glycerone phosphate (R01015, EC 5.3.1.1). Catalysed by triosephosphate isomerase (TIM): tpiA (PSAL_005560).
Step 2: D-Glyceraldehyde 3-phosphate <=> 3-Phospho-D-glyceroyl phosphate. D-Glyceraldehyde 3-phosphate + Orthophosphate + NAD+ <=> 3-Phospho-D-glyceroyl phosphate + NADH + H+ (R01061, EC 1.2.1.12). Catalysed by glyceraldehyde 3-phosphate dehydrogenase (phosphorylating): gap_1 (PSAL_010990), gap_2 (PSAL_011000).
Step 3: 3-Phospho-D-glyceroyl phosphate <=> 3-Phospho-D-glycerate. ATP + 3-Phospho-D-glycerate <=> ADP + 3-Phospho-D-glyceroyl phosphate (R01512, EC 2.7.2.3). Catalysed by phosphoglycerate kinase: pgk (PSAL_011390).
Step 4: 3-Phospho-D-glycerate <=> 2-Phospho-D-glycerate. 2-Phospho-D-glycerate <=> 3-Phospho-D-glycerate (R01518, EC 5.4.2.11, 5.4.2.12). Catalysed by 2,3-bisphosphoglycerate-dependent phosphoglycerate mutase: gpmA (PSAL_037910); 2,3-bisphosphoglycerate-independent phosphoglycerate mutase: gpmI (PSAL_023400).
Step 5: 2-Phospho-D-glycerate <=> Phosphoenolpyruvate. 2-Phospho-D-glycerate <=> Phosphoenolpyruvate + H2O (R00658, EC 4.2.1.11). Catalysed by enolase 1/2/3: eno (PSAL_010150).
Step 6: Phosphoenolpyruvate => Pyruvate. ATP + Pyruvate <=> ADP + Phosphoenolpyruvate (R00200, EC 2.7.1.40). Catalysed by pyruvate kinase: ttuE (PSAL_024010).

[Reaction sequence 7]
Step 1: D-Fructose 6-phosphate + D-Glyceraldehyde 3-phosphate <=> D-Erythrose 4-phosphate + D-Xylulose 5-phosphate (R01067, EC 2.2.1.1). Catalysed by transketolase: tktA (PSAL_010980).
Step 2: D-Erythrose 4-phosphate + D-Fructose 6-phosphate <=> Sedoheptulose 7-phosphate + D-Glyceraldehyde 3-phosphate. Sedoheptulose 7-phosphate + D-Glyceraldehyde 3-phosphate <=> D-Erythrose 4-phosphate + D-Fructose 6-phosphate (R08575, EC 2.2.1.2). Catalysed by transaldolase: tal (PSAL_001200).
Step 3: Sedoheptulose 7-phosphate + D-Glyceraldehyde 3-phosphate <=> D-Ribose 5-phosphate + D-Xylulose 5-phosphate (R01641, EC 2.2.1.1). Catalysed by transketolase: tktA.
Step 4: D-Xylulose 5-phosphate <=> D-Ribulose 5-phosphate. D-Ribulose 5-phosphate <=> D-Xylulose 5-phosphate (R01529, EC 5.1.3.1). Catalysed by ribulose-phosphate 3-epimerase: rpe (PSAL_030140).
Step 5: D-Ribulose 5-phosphate <=> D-Ribose 5-phosphate. D-Ribose 5-phosphate <=> D-Ribulose 5-phosphate (R01056, EC 5.3.1.6). Catalysed by ribose 5-phosphate isomerase A: rpiA (PSAL_002320).

[Reaction sequence 8]
Step 1: 3-Phospho-D-glycerate <=> 3-Phosphonooxypyruvate. 3-Phospho-D-glycerate + NAD+ <=> 3-Phosphonooxypyruvate + NADH + H+ (R01513, EC 1.1.1.95). Catalysed by D-3-phosphoglycerate dehydrogenase / 2-oxoglutarate reductase: serA (PSAL_028270).
Step 2: 3-Phosphonooxypyruvate <=> O-Phospho-L-serine. O-Phospho-L-serine + 2-Oxoglutarate <=> 3-Phosphonooxypyruvate + L-Glutamate (R04173, EC 2.6.1.52). Catalysed by phosphoserine aminotransferase: serC (PSAL_028260).
Step 3: O-Phospho-L-serine => L-Serine. O-Phospho-L-serine + H2O <=> L-Serine + Orthophosphate (R00582, EC 3.1.3.3). Catalysed by phosphoserine phosphatase: PSAL_028230.

[Reaction sequence 9]
Step 1: Oxaloacetate + Acetyl-CoA => Citrate. Citrate + CoA <=> Acetyl-CoA + H2O + Oxaloacetate (R00351, EC 2.3.3.1). Catalysed by citrate synthase: gltA (PSAL_010780).
Step 2: Citrate => Isocitrate. Citrate <=> cis-Aconitate + H2O (R01325, EC 4.2.1.3). Catalysed by aconitate hydratase: acnA (PSAL_011940). Then: Isocitrate <=> cis-Aconitate + H2O (R01900, EC 4.2.1.3). Catalysed by aconitate hydratase: acnA. Alternatively: Citrate <=> Isocitrate (R01324, EC 4.2.1.3). Catalysed by aconitate hydratase: acnA.
Step 3: Isocitrate => 2-Oxoglutarate. Isocitrate + NADP+ <=> Oxalosuccinate + NADPH + H+ (R01899, EC 1.1.1.42). Catalysed by isocitrate dehydrogenase: icd_1 (PSAL_007840), icd_2 (PSAL_020990). Then: Oxalosuccinate <=> 2-Oxoglutarate + CO2 (R00268, EC 1.1.1.42). Catalysed by isocitrate dehydrogenase: icd_1, icd_2. Alternatively: Isocitrate + NADP+ <=> 2-Oxoglutarate + CO2 + NADPH + H+ (R00267, EC 1.1.1.42). Catalysed by isocitrate dehydrogenase: icd_1, icd_2.

[Reaction sequence 10]
Step 1: L-Glutamate => L-Glutamyl 5-phosphate. ATP + L-Glutamate <=> ADP + L-Glutamyl 5-phosphate (R00239, EC 2.7.2.11). Catalysed by glutamate 5-kinase: proB (PSAL_008330).
Step 2: L-Glutamyl 5-phosphate => L-Glutamate 5-semialdehyde. L-Glutamate 5-semialdehyde + Orthophosphate + NADP+ <=> L-Glutamyl 5-phosphate + NADPH + H+ (R03313, EC 1.2.1.41). Catalysed by glutamate-5-semialdehyde dehydrogenase: proA_1 (PSAL_008340).
Step 3: L-Glutamate 5-semialdehyde => (S)-1-Pyrroline-5-carboxylate. L-Glutamate 5-semialdehyde <=> (S)-1-Pyrroline-5-carboxylate + H2O (R03314). Non-enzymatic.
Step 4: (S)-1-Pyrroline-5-carboxylate => L-Proline. L-Proline + NADP+ <=> (S)-1-Pyrroline-5-carboxylate + NADPH + H+ (R01251, EC 1.5.1.2). Catalysed by pyrroline-5-carboxylate reductase: proC_1 (PSAL_000530), proC_2 (PSAL_003860).

[Reaction sequence 11]
Step 1: Carbamoyl phosphate + L-Ornithine => L-Citrulline. Carbamoyl phosphate + L-Ornithine <=> Orthophosphate + L-Citrulline (R01398, EC 2.1.3.3). Catalysed by ornithine carbamoyltransferase: argF (PSAL_033680).
Step 2: L-Citrulline + L-Aspartate => N-(L-Arginino)succinate. ATP + L-Citrulline + L-Aspartate <=> AMP + Diphosphate + N-(L-Arginino)succinate (R01954, EC 6.3.4.5). Catalysed by argininosuccinate synthase: argG (PSAL_027110).
Step 3: N-(L-Arginino)succinate => L-Arginine + Fumarate. N-(L-Arginino)succinate <=> Fumarate + L-Arginine (R01086, EC 4.3.2.1). Catalysed by argininosuccinate lyase: argH (PSAL_019270).

[Reaction sequence 12]
Step 1: L-Serine => O-Acetyl-L-serine. L-Serine + Acetyl-CoA <=> O-Acetyl-L-serine + CoA (R00586, EC 2.3.1.30). Catalysed by serine O-acetyltransferase: cysE (PSAL_011450).
Step 2: O-Acetyl-L-serine + Hydrogen sulfide => L-Cysteine. O-Acetyl-L-serine + Hydrogen sulfide <=> L-Cysteine + Acetate (R00897, EC 2.5.1.47). Catalysed by cysteine synthase: cysK (PSAL_009270).

[Reaction sequence 13 (genes listed for only part of it)]
Step 1: 5-Phospho-alpha-D-ribose 1-diphosphate => 1-(5-Phospho-D-ribosyl)-ATP. 1-(5-Phospho-D-ribosyl)-ATP + Diphosphate <=> ATP + 5-Phospho-alpha-D-ribose 1-diphosphate (R01071, EC 2.4.2.17). Catalysed by ATP phosphoribosyltransferase: hisG (PSAL_018640); ATP phosphoribosyltransferase regulatory subunit: hisZ (PSAL_018650).
Step 2: 1-(5-Phospho-D-ribosyl)-ATP => Phosphoribosyl-AMP. 1-(5-Phospho-D-ribosyl)-ATP + H2O <=> Phosphoribosyl-AMP + Diphosphate (R04035, EC 3.6.1.31). Catalysed by phosphoribosyl-ATP pyrophosphohydrolase: hisE (PSAL_012740).
Step 3: Phosphoribosyl-AMP => 5-(5-Phospho-D-ribosylaminoformimino)-1-(5-phosphoribosyl)-imidazole-4-carboxamide. Phosphoribosyl-AMP + H2O <=> 5-(5-Phospho-D-ribosylaminoformimino)-1-(5-phosphoribosyl)-imidazole-4-carboxamide (R04037, EC 3.5.4.19). Catalysed by phosphoribosyl-AMP cyclohydrolase: hisI (PSAL_007420).
Step 4: 5-(5-Phospho-D-ribosylaminoformimino)-1-(5-phosphoribosyl)-imidazole-4-carboxamide <=> N-(5'-Phospho-D-1'-ribulosylformimino)-5-amino-1-(5''-phospho-D-ribosyl)-4-imidazolecarboxamide (R04640, EC 5.3.1.16). Catalysed by phosphoribosylformimino-5-aminoimidazole carboxamide ribotide isomerase: hisA (PSAL_012710).
Step 5: N-(5'-Phospho-D-1'-ribulosylformimino)-5-amino-1-(5''-phospho-D-ribosyl)-4-imidazolecarboxamide => D-erythro-1-(Imidazol-4-yl)glycerol 3-phosphate. N-(5'-Phospho-D-1'-ribulosylformimino)-5-amino-1-(5''-phospho-D-ribosyl)-4-imidazolecarboxamide + L-Glutamine <=> D-erythro-1-(Imidazol-4-yl)glycerol 3-phosphate + 1-(5'-Phosphoribosyl)-5-amino-4-imidazolecarboxamide + L-Glutamate (R04558, EC 4.3.2.10). Catalysed by imidazole glycerol-phosphate synthase subunit HisF: hisF (PSAL_012730); imidazole glycerol-phosphate synthase subunit HisH: hisH (PSAL_012690).
Step 6: D-erythro-1-(Imidazol-4-yl)glycerol 3-phosphate => 3-(Imidazol-4-yl)-2-oxopropyl phosphate. D-erythro-1-(Imidazol-4-yl)glycerol 3-phosphate <=> 3-(Imidazol-4-yl)-2-oxopropyl phosphate + H2O (R03457, EC 4.2.1.19). Catalysed by imidazoleglycerol-phosphate dehydratase: hisB (PSAL_012680).
Step 7: 3-(Imidazol-4-yl)-2-oxopropyl phosphate => L-Histidinol phosphate. L-Histidinol phosphate + 2-Oxoglutarate <=> 3-(Imidazol-4-yl)-2-oxopropyl phosphate + L-Glutamate (R03243, EC 2.6.1.9). Catalysed by histidinol-phosphate aminotransferase: hisC_1 (PSAL_002250), hisC_3 (PSAL_032520), hisC_4 (PSAL_033280).
Step 8: L-Histidinol phosphate => L-Histidinol. Reaction R03013. No gene is listed for this step.
Step 9: L-Histidinol => L-Histidinal. L-Histidinol + NAD+ <=> L-Histidinal + NADH + H+ (R03012, EC 1.1.1.23). Catalysed by histidinol dehydrogenase: hisD (PSAL_015560).
Step 10: L-Histidinal => L-Histidine. L-Histidinal + H2O + NAD+ <=> L-Histidine + NADH + H+ (R01163, EC 1.1.1.23). Catalysed by histidinol dehydrogenase: hisD.

[Reaction sequence 14 (genes listed for only part of it)]
Step 1: L-Aspartate => 4-Phospho-L-aspartate. Reaction R00480 (lysC, ask), as in step 1 of reaction sequence 2.
Step 2: 4-Phospho-L-aspartate => L-Aspartate 4-semialdehyde. Reaction R02291 (asd2), as in step 2 of reaction sequence 2.
Step 3: L-Aspartate 4-semialdehyde => L-Homoserine. L-Homoserine + NAD+ <=> L-Aspartate 4-semialdehyde + NADH + H+ (R01773, EC 1.1.1.3). Catalysed by homoserine dehydrogenase: hom (PSAL_003990). Alternatively: L-Homoserine + NADP+ <=> L-Aspartate 4-semialdehyde + NADPH + H+ (R01775, EC 1.1.1.3). Catalysed by homoserine dehydrogenase: hom.
Step 4: L-Homoserine => O-Succinyl-L-homoserine. Succinyl-CoA + L-Homoserine <=> CoA + O-Succinyl-L-homoserine (R01777, EC 2.3.1.46). Catalysed by homoserine O-succinyltransferase/O-acetyltransferase: metAA (PSAL_007530).
Step 5: O-Succinyl-L-homoserine => L-Cystathionine. Reaction R03260. No gene is listed for this step.
Step 6: From the product of step 3: L-Homoserine => O-Phospho-L-homoserine. Reaction R01771. No gene is listed for this step.
Step 7: O-Phospho-L-homoserine => L-Cystathionine. Reaction R13363. No gene is listed for this step.
Step 8: L-Cystathionine => L-Homocysteine. L-Cystathionine + H2O <=> L-Homocysteine + Ammonia + Pyruvate (R01286, EC 4.4.1.13). Catalysed by cysteine-S-conjugate beta-lyase: patB (PSAL_029720).
Step 9: L-Homocysteine => L-Methionine. 5-Methyltetrahydrofolate + L-Homocysteine <=> Tetrahydrofolate + L-Methionine (R00946, EC 2.1.1.13). Catalysed by 5-methyltetrahydrofolate--homocysteine methyltransferase: PSAL_008100, metH_2 (PSAL_009000).

[Reaction sequence 15 (genes listed for only part of it)]
Step 1: Pyruvate => (R)-2-Methylmalate. Reaction R07399. No gene is listed for this step.
Step 2: (R)-2-Methylmalate => 2-Methylmaleate. (R)-2-Methylmalate <=> 2-Methylmaleate + H2O (R03896, EC 4.2.1.35). Catalysed by 3-isopropylmalate/(R)-2-methylmalate dehydratase large subunit: leuC (PSAL_023370); 3-isopropylmalate/(R)-2-methylmalate dehydratase small subunit: leuD1 (PSAL_023340).
Step 3: 2-Methylmaleate => D-erythro-3-Methylmalate. 2-Methylmaleate + H2O <=> D-erythro-3-Methylmalate (R03898, EC 4.2.1.35). Catalysed by 3-isopropylmalate/(R)-2-methylmalate dehydratase large subunit: leuC; 3-isopropylmalate/(R)-2-methylmalate dehydratase small subunit: leuD1.
Step 4: D-erythro-3-Methylmalate => 2-Oxobutanoate. 2-Oxobutanoate + CO2 + NADH + H+ <=> D-erythro-3-Methylmalate + NAD+ (R00994, EC 1.1.1.85). Catalysed by 3-isopropylmalate dehydrogenase: leuB (PSAL_023290).

[Further reactions]
  N-Acetyl-L-citrulline => L-Citrulline. N-Acetyl-L-citrulline + H2O <=> Acetate + L-Citrulline (R09107, EC 3.5.1.16). Catalysed by acetylornithine deacetylase: argE_1, argE_2.
  L-Threonine => 2-Oxobutanoate. L-Threonine <=> 2-Oxobutanoate + Ammonia (R00996, EC 4.3.1.19). Catalysed by threonine dehydratase: ilvA (PSAL_027100), thadh (PSAL_031410), psdht (PSAL_034610).
  L-Methionine => S-Adenosyl-L-methionine. Orthophosphate + Diphosphate + S-Adenosyl-L-methionine <=> ATP + L-Methionine + H2O (R00177, EC 2.5.1.6). Catalysed by S-adenosylmethionine synthetase: metK (PSAL_031510).
  O-Phospho-L-homoserine => L-Threonine. O-Phospho-L-homoserine + H2O <=> L-Threonine + Orthophosphate (R01466, EC 4.2.3.1). Catalysed by threonine synthase: thrC (PSAL_001580).
  D-Fructose 1,6-bisphosphate <=> D-Glyceraldehyde 3-phosphate. D-Fructose 1,6-bisphosphate <=> Glycerone phosphate + D-Glyceraldehyde 3-phosphate (R01068, EC 4.1.2.13). Catalysed by fructose-bisphosphate aldolase, class I: fda (PSAL_011400).
  Prephenate => Phenylpyruvate. Prephenate <=> Phenylpyruvate + H2O + CO2 (R01373, EC 4.2.1.51). Catalysed by prephenate dehydratase: pheA (PSAL_023740).
  Phenylpyruvate => L-Phenylalanine. L-Phenylalanine + 2-Oxoglutarate <=> Phenylpyruvate + L-Glutamate (R00694, EC 2.6.1.1, 2.6.1.9). Catalysed by aspartate aminotransferase: PSAL_000960; aspartate aminotransferase: tyrB (PSAL_030050); histidinol-phosphate aminotransferase: hisC_1, hisC_3, hisC_4.
  Prephenate => 3-(4-Hydroxyphenyl)pyruvate. Prephenate + NAD+ <=> 3-(4-Hydroxyphenyl)pyruvate + CO2 + NADH + H+ (R01728, EC 1.3.1.12). Catalysed by cyclohexadieny/prephenate dehydrogenase: tyrC (PSAL_033290).
  3-(4-Hydroxyphenyl)pyruvate => L-Tyrosine. L-Tyrosine + 2-Oxoglutarate <=> 3-(4-Hydroxyphenyl)pyruvate + L-Glutamate (R00734, EC 2.6.1.1, 2.6.1.9). Catalysed by aspartate aminotransferase: PSAL_000960; aspartate aminotransferase: tyrB; histidinol-phosphate aminotransferase: hisC_1, hisC_3, hisC_4.
  L-Arogenate => L-Tyrosine. L-Arogenate + NAD+ <=> L-Tyrosine + CO2 + NADH + H+ (R00732, EC 1.3.1.43). Catalysed by cyclohexadieny/prephenate dehydrogenase: tyrC.
  L-Arogenate => L-Phenylalanine. L-Arogenate <=> L-Phenylalanine + H2O + CO2 (R00691, EC 4.2.1.51). Catalysed by prephenate dehydratase: pheA.
  D-Ribose 5-phosphate => 5-Phospho-alpha-D-ribose 1-diphosphate. ATP + D-Ribose 5-phosphate <=> AMP + 5-Phospho-alpha-D-ribose 1-diphosphate (R01049, EC 2.7.6.1). Catalysed by ribose-phosphate pyrophosphokinase: prs (PSAL_016250).
  L-Aspartate 4-semialdehyde => L-2,4-Diaminobutanoate. L-Glutamate + L-Aspartate 4-semialdehyde <=> 2-Oxoglutarate + L-2,4-Diaminobutanoate (R06977, EC 2.6.1.76). Catalysed by diaminobutyrate-2-oxoglutarate transaminase: ectB (PSAL_023180).
  Pyruvate => Oxaloacetate. ATP + Pyruvate + HCO3- <=> ADP + Orthophosphate + Oxaloacetate (R00344, EC 6.4.1.1). Catalysed by pyruvate carboxylase: pycA (PSAL_004200).
  3-Methyl-2-oxobutanoic acid => alpha-Isopropylmalate. alpha-Isopropylmalate + CoA <=> Acetyl-CoA + 3-Methyl-2-oxobutanoic acid + H2O (R01213, EC 2.3.3.13). Catalysed by 2-isopropylmalate synthase: cimA (PSAL_011300), leuA (PSAL_031910).
  alpha-Isopropylmalate => (2R,3S)-3-Isopropylmalate. (2R,3S)-3-Isopropylmalate <=> alpha-Isopropylmalate (R10170, EC 4.2.1.33). Catalysed by 3-isopropylmalate/(R)-2-methylmalate dehydratase large subunit: leuC; 3-isopropylmalate/(R)-2-methylmalate dehydratase small subunit: leuD1.
  (2R,3S)-3-Isopropylmalate => 4-Methyl-2-oxopentanoate. (2R,3S)-3-Isopropylmalate + NAD+ <=> 4-Methyl-2-oxopentanoate + CO2 + NADH + H+ (R10052, EC 1.1.1.85). Catalysed by 3-isopropylmalate dehydrogenase: leuB.
  L-Aspartate <=> Oxaloacetate. L-Aspartate + 2-Oxoglutarate <=> Oxaloacetate + L-Glutamate (R00355, EC 2.6.1.1). Catalysed by aspartate aminotransferase: PSAL_000960; aspartate aminotransferase: tyrB.
  L-Glutamate => L-Glutamine. ATP + L-Glutamate + Ammonia <=> ADP + Orthophosphate + L-Glutamine (R00253, EC 6.3.1.2). Catalysed by glutamine synthetase: glnA (PSAL_011850), puuA_1 (PSAL_013850), puuA_2 (PSAL_013870), ipuC (PSAL_034130), atdA1 (PSAL_037230).
  L-Glutamine => L-Glutamate. 2 L-Glutamate + NADP+ <=> L-Glutamine + 2-Oxoglutarate + NADPH + H+ (R00114, EC 1.4.1.13). Catalysed by glutamate synthase (NADPH) large chain: gltB (PSAL_028220); glutamate synthase (NADPH) small chain: gltD (PSAL_028210).
  L-Threonine <=> Glycine. L-Threonine <=> Glycine + Acetaldehyde (R00751, EC 4.1.2.48). Catalysed by threonine aldolase: ltaE (PSAL_016220).
  Glycine <=> L-Serine. 5,10-Methylenetetrahydrofolate + Glycine + H2O <=> Tetrahydrofolate + L-Serine (R00945, EC 2.1.2.1). Catalysed by glycine hydroxymethyltransferase: glyA2 (PSAL_016190).
  L-Serine => Pyruvate. L-Serine <=> Pyruvate + Ammonia (R00220, EC 4.3.1.17, 4.3.1.19). Catalysed by L-serine dehydratase: sdaB (PSAL_002310); threonine dehydratase: ilvA, thadh, psdht.
  (S)-1-Pyrroline-5-carboxylate => L-Proline. L-Proline + NAD+ <=> (S)-1-Pyrroline-5-carboxylate + NADH + H+ (R01248, EC 1.5.1.2). Catalysed by pyrroline-5-carboxylate reductase: proC_1, proC_2.
  O-Phospho-L-serine => L-Cysteine. O-Phospho-L-serine + Hydrogen sulfide <=> L-Cysteine + Orthophosphate (R07274, EC 2.5.1.47). Catalysed by cysteine synthase: cysK.
  L-Histidinol => L-Histidine. L-Histidinol + 2 NAD+ + H2O <=> L-Histidine + 2 NADH + 2 H+ (R01158, EC 1.1.1.23). Catalysed by histidinol dehydrogenase: hisD.
  L-Leucine <=> 4-Methyl-2-oxopentanoate. L-Leucine + 2-Oxoglutarate <=> 4-Methyl-2-oxopentanoate + L-Glutamate (R01090, EC 2.6.1.42). Catalysed by branched-chain amino acid aminotransferase: ilvE.

This pathway is Biosynthesis of amino acids - Pseudooceanicola algae.
KEGG pathway palw01230
Class: Pathway map

This map presents a modular architecture of the biosynthesis pathways of twenty amino acids, which may be viewed as consisting of the core part and its extensions. The core part is the KEGG module for conversion of three-carbon compounds from glyceraldehyde-3P to pyruvate, together with the pathways around serine and glycine. This KEGG module is the most conserved one in the KEGG MODULE database and is found in almost all the completely sequenced genomes. The extensions are the pathways containing the reaction modules RM001, RM033, RM032, and RM002 for biosynthesis of branched-chain amino acids (left) and basic amino acids (bottom), and the pathways for biosynthesis of histidine and aromatic amino acids (top right). It is interesting to note that the so-called essential amino acids that cannot be synthesized in human and other organisms generally appear in these extensions. Furthermore, the bottom extension of basic amino acids appears to be most divergent containing multiple pathways for lysine biosynthesis and multiple gene sets for arginine biosynthesis.

[Modules complete in this genome]
  Valine/isoleucine biosynthesis, pyruvate => valine / 2-oxobutanoate => isoleucine (M00019)
  Serine biosynthesis, glycerate-3P => serine (M00020)
  Cysteine biosynthesis, serine => cysteine (M00021)
  Shikimate pathway, phosphoenolpyruvate + erythrose-4P => chorismate (M00022)
  Tryptophan biosynthesis, chorismate => tryptophan (M00023)
  Ornithine biosynthesis, glutamate => ornithine (M00028)
  Ectoine biosynthesis, aspartate => ectoine (M00033)
  Citrate cycle, first carbon oxidation, oxaloacetate => 2-oxoglutarate (M00010)
  Glycolysis, core module involving three-carbon compounds (M00002)
  PRPP biosynthesis, ribose-5P => PRPP (M00005)
  Pentose phosphate pathway, non-oxidative phase, fructose-6P => ribose-5P (M00007)
  Proline biosynthesis, glutamate => proline (M00015)
  Lysine biosynthesis, succinyl-DAP pathway, aspartate => lysine (M00016)
  Isoleucine biosynthesis, threonine => 2-oxobutanoate => isoleucine (M00570)
  Leucine biosynthesis, 2-oxoisovalerate => 2-oxoisocaproate (M00432)
  Arginine biosynthesis, ornithine => arginine (M00844)
